907262.3 (emmamglass/bacterialvaginosis_interactions): Cysteine and methionine metabolism
Organism: Gardnerella vaginalis 41V
15 reactions and 16 genes.
The model file names no subsystems; reactions are grouped by the subsystem or pathway that their identifiers have in BiGG, VMH, KEGG or MetaCyc, so a group may be only a fragment of its pathway.
The model names genes by KEGG entries, such as gvg:HMPREF0421_20456. These are probably homologs, not this organism's own genes.

1. L-Serine hydro-lyase (deaminating) (rxn00426_c), EC 4.3.1.17
   L-Serine <-> Dehydroalanine + H2O  (cytosol)
   Genes: gvg:HMPREF0421_20456

2. 3-Mercaptolactate:NAD+ oxidoreductase (rxn02228_c), EC 1.1.1.27
   3-Mercaptolactate + NAD <-> Mercaptopyruvate + NADH + H+  (cytosol)
   Genes: gvg:HMPREF0421_20527 or gvh:HMPREF9231_0845

3. CGT (rxn34671_c), EC 2.6.1.1, 2.6.1.3
   L-Glutamate + Mercaptopyruvate <-> 2-Oxoglutarate + L-Cysteine  (cytosol)
   Genes: gvh:HMPREF9231_1230

4. L-Cysteate:2-oxoglutarate aminotransferase (rxn33740_c), EC 2.6.1.1
   L-Cysteate + 2-Oxoglutarate <-> 3-Sulfopyruvate + L-Glutamate  (cytosol)
   Genes: gvh:HMPREF9231_1230

5. 3-Sulfino-L-Alanine:2-Oxoglutarate Aminotransferase (rxn33295_c), EC 2.6.1.1
   3-Sulfinoalanine + 2-Oxoglutarate <-> 3-Sulfinopyruvate + L-Glutamate  (cytosol)
   Genes: gvh:HMPREF9231_1230

6. Serine Acetyltransferase (rxn27109_c), EC 2.3.1.30
   Acetyl-CoA + L-Serine <-> CoA + O-Acetyl-L-serine  (cytosol)
   Genes: gvh:HMPREF9231_0552 or mpl:Mpal_1220

7. Cysteine Synthase (rxn32343_c), EC 2.5.1.47, 2.5.1.65
   H2S + O-Acetyl-L-serine -> Acetate + L-Cysteine  (cytosol)
   Genes: gvh:HMPREF9231_0553 or pfla:Pflav_073950

8. 5'-methylthioadenosine nucleosidase (rxn30734_c), EC 3.2.2.16, 3.2.2.9
   5-Methylthioadenosine + H2O <-> 5-Methylthio-D-ribose + Adenine  (cytosol)
   Genes: gvg:HMPREF0421_20379 or gvh:HMPREF9231_1204

9. S-Adenosyl-L-homocysteine homocysteinylribohydrolase (rxn00143_c), EC 3.2.2.9
   S-Adenosyl-homocysteine + H2O <-> S-Ribosylhomocysteine + Adenine  (cytosol)
   Genes: gvg:HMPREF0421_20379 or gvh:HMPREF9231_1204

10. S-(5-deoxy-D-ribos-5-yl)-L-homocysteine homocysteine-lyase[(4S)-4,5-dihydroxypentan-2,3-dione-forming] (rxn14169_c), EC 4.4.1.21
   S-Ribosylhomocysteine -> N-(3-Oxododecanoyl)homoserine lactone + Homocysteine  (cytosol)
   Genes: gvg:HMPREF0421_20913

11. 5-Methyltetrahydrofolate:L-homocysteine S-methyltransferase (rxn35345_c), EC 2.1.1.13
   Homocysteine + 5-Methyltetrahydrofolate <-> L-Methionine + Tetrahydrofolate  (cytosol)
   Genes: daa:AKL17_2636

12. Methionine Adenosyltransferase (rxn28979_c), EC 2.5.1.6
   H2O + ATP + L-Methionine -> Phosphate + PPi + S-Adenosyl-L-methionine + H+  (cytosol)
   Genes: gvg:HMPREF0421_20762

13. DNA (cytosine-5-)-methyltransferase (rxn35283_c), EC 2.1.1.37
   DNA cytosine + S-Adenosyl-L-methionine <-> DNA 5-methylcytosine + S-Adenosyl-homocysteine + H+  (cytosol)
   Genes: ank:AnaeK_3948

14. ADENOSYLHOMOCYSTEINASE-RXN (rxn33400_c), EC 3.3.1.1
   H2O + S-Adenosyl-homocysteine <-> Homocysteine + Adenosine  (cytosol)
   Genes: gvh:HMPREF9231_1173

15. 5-Methyltetrahydropteroyltriglutamate---Homocysteine S-Methyltransferase (rxn35284_c), EC 2.1.1.14
   Homocysteine + 5-Methyltetrahydropteroyltri-L-glutamate -> L-Methionine + Tetrahydropteroyltri-L-glutamate  (cytosol)
   Genes: gvh:HMPREF9231_0819